One subsystem of BiGGr 562_61462, a genome-scale metabolic model of Escherichia coli (genome 562.61462): 301 reactions and 269 genes (part 2 of 2).
The model file names no subsystems; reactions are grouped by the subsystem or pathway that their identifiers have in BiGG, VMH, KEGG or MetaCyc, so a group may be only a fragment of its pathway.

reaction | equation | compartment | EC | gene rule | PMID
isethionate transport via ABC system (periplasm) | ATP(4-) [cytosol] + H2O [cytosol] + isethionate [periplasm] -> ADP(3-) [cytosol] + hydron [cytosol] + isethionate [cytosol] + phosphate [cytosol] | several | - | (NKLFFJBJ_00528 and NKLFFJBJ_00529 and NKLFFJBJ_00530) or (NKLFFJBJ_01183 and NKLFFJBJ_01184 and NKLFFJBJ_01186) | -
Na+/myo-inositol symporter (periplasm) | myo-inositol [periplasm] + sodium(1+) [periplasm] -> myo-inositol [cytosol] + sodium(1+) [cytosol] | several | - | NKLFFJBJ_04219 | -
L-methionine R-oxide transport via ABC system (periplasm) | ATP(4-) [cytosol] + H2O [cytosol] + L-methionine (R)-S-oxide [periplasm] -> ADP(3-) [cytosol] + hydron [cytosol] + L-methionine (R)-S-oxide [cytosol] + phosphate [cytosol] | several | - | - | -
methanesulfonate transport via ABC system (periplasm) | ATP(4-) [cytosol] + H2O [cytosol] + methanesulfonate [periplasm] -> ADP(3-) [cytosol] + hydron [cytosol] + methanesulfonate [cytosol] + phosphate [cytosol] | several | - | NKLFFJBJ_01183 and NKLFFJBJ_01186 and NKLFFJBJ_01184 | -
maltose transport via ABC system (periplasm) | ATP(4-) [cytosol] + H2O [cytosol] + maltose [periplasm] -> ADP(3-) [cytosol] + hydron [cytosol] + maltose [cytosol] + phosphate [cytosol] | several | 3.6.3.19 | NKLFFJBJ_04600 and NKLFFJBJ_04604 and NKLFFJBJ_04599 and NKLFFJBJ_04602 | -
Mannose-6-phosphate transport via phosphate antiport (periplasm) | alpha-D-mannose 6-phosphate(2-) [periplasm] + 2 phosphate [cytosol] -> alpha-D-mannose 6-phosphate(2-) [cytosol] + 2 phosphate [periplasm] | several | - | NKLFFJBJ_04200 | -
Cobinamide transport via ABC system (uptake, periplasm) | ATP(4-) [cytosol] + cobinamide [periplasm] + H2O [cytosol] -> ADP(3-) [cytosol] + cobinamide [cytosol] + hydron [cytosol] + phosphate [cytosol] | several | 3.6.3.33 | NKLFFJBJ_02048 and NKLFFJBJ_00323 and NKLFFJBJ_02046 | -
mannitol transport via PEP:Pyr PTS (periplasm) | D-mannitol [periplasm] + phosphonatoenolpyruvate [cytosol] -> D-mannitol 1-phosphate(2-) [cytosol] + pyruvate [cytosol] | several | - | (NKLFFJBJ_02820 and NKLFFJBJ_04110 and NKLFFJBJ_02821) or (NKLFFJBJ_02820 and NKLFFJBJ_03365 and NKLFFJBJ_03364 and NKLFFJBJ_02821) or (NKLFFJBJ_02820 and NKLFFJBJ_03124 and NKLFFJBJ_03122 and NKLFFJBJ_03123 and NKLFFJBJ_02821) | -
NMN permease (periplasm) | NMN(-) [periplasm] -> NMN(-) [cytosol] | several | - | NKLFFJBJ_00926 | -
Pantothenate sodium symporter (periplasm) | sodium(1+) [periplasm] + (R)-pantothenate [periplasm] -> sodium(1+) [cytosol] + (R)-pantothenate [cytosol] | several | - | NKLFFJBJ_03725 | -
L-proline transport via ABC system (periplasm) | ATP(4-) [cytosol] + H2O [cytosol] + L-proline [periplasm] -> ADP(3-) [cytosol] + hydron [cytosol] + phosphate [cytosol] + L-proline [cytosol] | several | - | NKLFFJBJ_03094 and NKLFFJBJ_03096 and NKLFFJBJ_03097 | -
Na+/Proline-L symporter (periplasm) | sodium(1+) [periplasm] + L-proline [periplasm] -> sodium(1+) [cytosol] + L-proline [cytosol] | several | - | NKLFFJBJ_01259 | -
putrescine transport via ABC system (periplasm) | ATP(4-) [cytosol] + H2O [cytosol] + 1,4-butanediammonium [periplasm] -> ADP(3-) [cytosol] + hydron [cytosol] + phosphate [cytosol] + 1,4-butanediammonium [cytosol] | several | 3.6.3.31 | (NKLFFJBJ_01094 and NKLFFJBJ_01095 and NKLFFJBJ_01097 and NKLFFJBJ_01096) or (NKLFFJBJ_01773 and NKLFFJBJ_01775 and NKLFFJBJ_01774 and NKLFFJBJ_01776) or (NKLFFJBJ_01361 and NKLFFJBJ_01362 and NKLFFJBJ_01360 and NKLFFJBJ_01359) | -
Adenosylcobalamin transport via ABC system (periplasm) | cobamamide [periplasm] + ATP(4-) [cytosol] + H2O [cytosol] -> cobamamide [cytosol] + ADP(3-) [cytosol] + hydron [cytosol] + phosphate [cytosol] | several | - | NKLFFJBJ_02046 and NKLFFJBJ_00323 and NKLFFJBJ_02048 | -
L-carnitine transport via ABC system (periplasm) | ATP(4-) [cytosol] + (R)-carnitine [periplasm] + H2O [cytosol] -> ADP(3-) [cytosol] + (R)-carnitine [cytosol] + hydron [cytosol] + phosphate [cytosol] | several | - | NKLFFJBJ_03097 and NKLFFJBJ_03094 and NKLFFJBJ_03096 | -
crotonobetaine transport via ABC system (periplasm) | ATP(4-) [cytosol] + (E)-4-(trimethylammonio)but-2-enoate [periplasm] + H2O [cytosol] -> ADP(3-) [cytosol] + (E)-4-(trimethylammonio)but-2-enoate [cytosol] + hydron [cytosol] + phosphate [cytosol] | several | - | NKLFFJBJ_03096 and NKLFFJBJ_03094 and NKLFFJBJ_03097 | -
D-ribose transport via ABC system (periplasm) | ATP(4-) [cytosol] + H2O [cytosol] + D-ribofuranose [periplasm] -> ADP(3-) [cytosol] + hydron [cytosol] + phosphate [cytosol] + D-ribofuranose [cytosol] | several | 3.6.3.17 | (NKLFFJBJ_04824 and NKLFFJBJ_04821 and NKLFFJBJ_04823 and NKLFFJBJ_04825) or (NKLFFJBJ_04297 and NKLFFJBJ_04298 and NKLFFJBJ_04296 and NKLFFJBJ_04295) | -
Glycerol-3-phosphate : phosphate antiporter (periplasm) | sn-glycerol 3-phosphate(2-) [periplasm] + phosphate [cytosol] -> sn-glycerol 3-phosphate(2-) [cytosol] + phosphate [periplasm] | several | - | NKLFFJBJ_02628 | -
glycolate transport via sodium symport (periplasm) | glycolate [periplasm] + sodium(1+) [periplasm] -> glycolate [cytosol] + sodium(1+) [cytosol] | several | - | NKLFFJBJ_04644 | -
glycerol transport via channel (periplasm) | glycerol [cytosol] <-> glycerol [periplasm] | several | - | NKLFFJBJ_04481 | -
H2O transport via diffusion (periplasm) | H2O [periplasm] <-> H2O [cytosol] | several | - | NKLFFJBJ_01121 | -
L-glutamine transport via ABC system (periplasm) | ATP(4-) [cytosol] + L-glutamine [periplasm] + H2O [cytosol] -> ADP(3-) [cytosol] + L-glutamine [cytosol] + hydron [cytosol] + phosphate [cytosol] | several | 3.6.3.21 | NKLFFJBJ_01044 and NKLFFJBJ_01042 and NKLFFJBJ_01043 | -
L-glutamate transport via ABC system (periplasm) | ATP(4-) [cytosol] + L-glutamate(1-) [periplasm] + H2O [cytosol] -> ADP(3-) [cytosol] + L-glutamate(1-) [cytosol] + hydron [cytosol] + phosphate [cytosol] | several | 3.6.3.21 | NKLFFJBJ_00822 and NKLFFJBJ_00825 and NKLFFJBJ_00823 and NKLFFJBJ_00821 | -
L-histidine transport via ABC system (periplasm) | ATP(4-) [cytosol] + H2O [cytosol] + L-histidine zwitterion [periplasm] -> ADP(3-) [cytosol] + hydron [cytosol] + L-histidine zwitterion [cytosol] + phosphate [cytosol] | several | 3.6.3.21 | NKLFFJBJ_02696 and NKLFFJBJ_02695 and NKLFFJBJ_02697 and NKLFFJBJ_02698 | -
Na+/glutamate symport (periplasm) | L-glutamate(1-) [periplasm] + sodium(1+) [periplasm] -> L-glutamate(1-) [cytosol] + sodium(1+) [cytosol] | several | - | NKLFFJBJ_04172 | -
Glyceraldehyde facilitated diffusion (periplasm) | D-glyceraldehyde [periplasm] <-> D-glyceraldehyde [cytosol] | several | - | NKLFFJBJ_04481 | -
D-glucose transport via PEP:Pyr PTS (periplasm) | D-glucopyranose [periplasm] + phosphonatoenolpyruvate [cytosol] -> D-glucopyranose 6-phosphate(2-) [cytosol] + pyruvate [cytosol] | several | - | (NKLFFJBJ_01953 and NKLFFJBJ_02820 and NKLFFJBJ_02822 and NKLFFJBJ_02821) or (NKLFFJBJ_01336 and NKLFFJBJ_02821 and NKLFFJBJ_02820 and NKLFFJBJ_02822) or (NKLFFJBJ_02161 and NKLFFJBJ_02820 and NKLFFJBJ_02160 and NKLFFJBJ_02159 and NKLFFJBJ_02821) | -
Urea transport via facilitate diffusion (periplasm) | carbamimidic acid [periplasm] <-> carbamimidic acid [cytosol] | several | - | NKLFFJBJ_04481 | -
sn-Glycerol 3-phosphate transport via ABC system (periplasm) | ATP(4-) [cytosol] + sn-glycerol 3-phosphate(2-) [periplasm] + H2O [cytosol] -> ADP(3-) [cytosol] + sn-glycerol 3-phosphate(2-) [cytosol] + hydron [cytosol] + phosphate [cytosol] | several | 3.6.3.20 | NKLFFJBJ_03908 and NKLFFJBJ_03907 and NKLFFJBJ_03910 and NKLFFJBJ_03906 | -
D-galactose transport via ABC system (periplasm) | ATP(4-) [cytosol] + alpha-D-galactose [periplasm] + H2O [cytosol] -> ADP(3-) [cytosol] + alpha-D-galactose [cytosol] + hydron [cytosol] + phosphate [cytosol] | several | 3.6.3.17 | (NKLFFJBJ_02529 and NKLFFJBJ_02530 and NKLFFJBJ_02531) or (NKLFFJBJ_04821 and NKLFFJBJ_04824 and NKLFFJBJ_04823 and NKLFFJBJ_04825) | -
arsenite efflux via ATP hydrolysis (periplasm) | arsenite(3-) [cytosol] + ATP(4-) [cytosol] + H2O [cytosol] -> ADP(3-) [cytosol] + arsenite(3-) [periplasm] + hydron [cytosol] + phosphate [cytosol] | several | 3.6.3.16 | NKLFFJBJ_03993 | -
cellobiose transport via PEP:Pyr PTS | cellobiose [extracellular space] + phosphonatoenolpyruvate [cytosol] -> 6-phosphonato-beta-D-glucosyl-(1->4)-D-glucose(2-) [cytosol] + pyruvate [cytosol] | several | - | (NKLFFJBJ_03135 and NKLFFJBJ_02821 and NKLFFJBJ_02820) or (NKLFFJBJ_02821 and NKLFFJBJ_02077 and NKLFFJBJ_02076 and NKLFFJBJ_02075 and NKLFFJBJ_02820) | -
D-mannose transport via PEP:Pyr PTS (periplasm) | D-mannopyranose [periplasm] + phosphonatoenolpyruvate [cytosol] -> alpha-D-mannose 6-phosphate(2-) [cytosol] + pyruvate [cytosol] | several | - | NKLFFJBJ_02161 and NKLFFJBJ_02160 and NKLFFJBJ_02159 and NKLFFJBJ_02821 and NKLFFJBJ_02820 | -
maltose transport via PEP:Pyr PTS (periplasm) | maltose [periplasm] + phosphonatoenolpyruvate [cytosol] -> alpha-maltose 6'-phosphate(2-) [cytosol] + pyruvate [cytosol] | several | - | NKLFFJBJ_01953 and NKLFFJBJ_02822 and NKLFFJBJ_02820 and NKLFFJBJ_02821 | -
D-cysteine uptake via ABC system (periplasm) | ATP(4-) [cytosol] + D-cysteine zwitterion [periplasm] + H2O [cytosol] -> ADP(3-) [cytosol] + D-cysteine zwitterion [cytosol] + hydron [cytosol] + phosphate [cytosol] | several | - | - | -
D-glucose transport via ABC system (periplasm) | ATP(4-) [cytosol] + D-glucopyranose [periplasm] + H2O [cytosol] -> ADP(3-) [cytosol] + D-glucopyranose [cytosol] + hydron [cytosol] + phosphate [cytosol] | several | 3.6.3.17 | NKLFFJBJ_02530 and NKLFFJBJ_02529 and NKLFFJBJ_02531 | -
O-Acetyl-L-serine export via facilitated transport | O-acetyl-L-serine [cytosol] -> O-acetyl-L-serine [periplasm] | several | - | NKLFFJBJ_02995 or NKLFFJBJ_01895 | -
sn-glycerol-3-phosphoglycerol transport via ABC system (periplasm) | ATP(4-) [cytosol] + sn-glycero-3-phosphoglycerol(1-) [periplasm] + H2O [cytosol] -> ADP(3-) [cytosol] + sn-glycero-3-phosphoglycerol(1-) [cytosol] + hydron [cytosol] + phosphate [cytosol] | several | - | NKLFFJBJ_03906 and NKLFFJBJ_03907 and NKLFFJBJ_03910 and NKLFFJBJ_03908 | -
sn-glycerol-3-phosphoethanolamine transport via ABC system (periplasm) | ATP(4-) [cytosol] + 1-(sn-glycero-3-O-phosphonato)-1D-myo-inositol [periplasm] + H2O [cytosol] -> ADP(3-) [cytosol] + 1-(sn-glycero-3-O-phosphonato)-1D-myo-inositol [cytosol] + hydron [cytosol] + phosphate [cytosol] | several | - | NKLFFJBJ_03906 and NKLFFJBJ_03907 and NKLFFJBJ_03910 and NKLFFJBJ_03908 | -
sn-glycerol-3-phosphoserine transport via ABC system (periplasm) | ATP(4-) [cytosol] + sn-glycero-3-phosphoserine(1-) [periplasm] + H2O [cytosol] -> ADP(3-) [cytosol] + sn-glycero-3-phosphoserine(1-) [cytosol] + hydron [cytosol] + phosphate [cytosol] | several | - | NKLFFJBJ_03906 and NKLFFJBJ_03907 and NKLFFJBJ_03910 and NKLFFJBJ_03908 | -
phosphatidate transport via ABC system (n-C16:0, periplasm) | ATP(4-) [cytosol] + H2O [cytosol] + 1,2-dihexadecanoyl-sn-glycerol-3-phosphate(2-) [cytosol] -> ADP(3-) [cytosol] + hydron [cytosol] + 1,2-dihexadecanoyl-sn-glycerol-3-phosphate(2-) [periplasm] + phosphate [cytosol] | several | - | NKLFFJBJ_01160 | -
D-alanyl-D-alanine (DalaDala) transport via ABC system (periplasm) | D-alanyl-D-alanine zwitterion [periplasm] + ATP(4-) [cytosol] + H2O [cytosol] -> ADP(3-) [cytosol] + D-alanyl-D-alanine zwitterion [cytosol] + hydron [cytosol] + phosphate [cytosol] | several | - | (NKLFFJBJ_04054 and NKLFFJBJ_04052 and NKLFFJBJ_04053 and NKLFFJBJ_04050 and NKLFFJBJ_04051) or (NKLFFJBJ_01831 and NKLFFJBJ_01830 and NKLFFJBJ_01827 and NKLFFJBJ_01829 and NKLFFJBJ_01828) | -
sn-glycerol-3-phosphoethanolamine transport via ABC system (periplasm) | ATP(4-) [cytosol] + glycerophosphatidylethanolamine [periplasm] + H2O [cytosol] -> ADP(3-) [cytosol] + glycerophosphatidylethanolamine [cytosol] + hydron [cytosol] + phosphate [cytosol] | several | - | NKLFFJBJ_03906 and NKLFFJBJ_03907 and NKLFFJBJ_03910 and NKLFFJBJ_03908 | -
sn-glycerol-3-phosphocholine transport via ABC system (periplasm) | ATP(4-) [cytosol] + choline alfoscerate [periplasm] + H2O [cytosol] -> ADP(3-) [cytosol] + choline alfoscerate [cytosol] + hydron [cytosol] + phosphate [cytosol] | several | - | NKLFFJBJ_03906 and NKLFFJBJ_03907 and NKLFFJBJ_03910 and NKLFFJBJ_03908 | -
1,2 diacylglycerol transport via flipping (periplasm to cytoplasm, n-C14:1) | 1,2-di-(7Z-tetradecenoyl)-sn-glycerol [periplasm] -> 1,2-di-(7Z-tetradecenoyl)-sn-glycerol [cytosol] | several | - | - | -
L-Prolinylglycine (Pro-Gly) transport via ABC system (periplasm) | ATP(4-) [cytosol] + H2O [cytosol] + L-prolinylglycine zwitterion [periplasm] -> ADP(3-) [cytosol] + hydron [cytosol] + phosphate [cytosol] + L-prolinylglycine zwitterion [cytosol] | several | - | NKLFFJBJ_04054 and NKLFFJBJ_04052 and NKLFFJBJ_04050 and NKLFFJBJ_04051 and NKLFFJBJ_04053 | -
Fructose transport via PEP:Pyr PTS (f6p generating) (periplasm) | beta-D-fructofuranose [periplasm] + phosphonatoenolpyruvate [cytosol] -> beta-D-fructofuranose 6-phosphate(2-) [cytosol] + pyruvate [cytosol] | several | - | NKLFFJBJ_02160 and NKLFFJBJ_02159 and NKLFFJBJ_02821 and NKLFFJBJ_02161 and NKLFFJBJ_02820 | -
Glucose-6-phosphate transport via phosphate antiport (periplasm) | D-glucopyranose 6-phosphate(2-) [periplasm] + 2 phosphate [cytosol] -> D-glucopyranose 6-phosphate(2-) [cytosol] + 2 phosphate [periplasm] | several | - | NKLFFJBJ_04200 | -
(S)-Propane-1,2-diol facilitated transport (periplasm) | (S)-propane-1,2-diol [periplasm] <-> (S)-propane-1,2-diol [cytosol] | several | - | - | -
D-glucosamine transport via PEP:Pyr PTS (periplasm) | 2-ammonio-2-deoxy-D-glucopyranose [periplasm] + phosphonatoenolpyruvate [cytosol] -> alpha-D-glucosamine 6-phosphate(1-) [cytosol] + pyruvate [cytosol] | several | - | NKLFFJBJ_02820 and NKLFFJBJ_02821 and NKLFFJBJ_02161 and NKLFFJBJ_02159 and NKLFFJBJ_02160 | -
(R)-Propane-1,2-diol facilitated transport (periplasm) | (R)-propane-1,2-diol [periplasm] <-> (R)-propane-1,2-diol [cytosol] | several | - | - | -
KDO(2)-lipid IV A transport via ABC system (periplasm) | ATP(4-) [cytosol] + H2O [cytosol] + (KDO)2-lipid IVA(6-) [cytosol] -> ADP(3-) [cytosol] + hydron [cytosol] + (KDO)2-lipid IVA(6-) [periplasm] + phosphate [cytosol] | several | - | NKLFFJBJ_01160 | -
Fructose-6-phosphate transport via phosphate antiport (periplasm) | beta-D-fructofuranose 6-phosphate(2-) [periplasm] + 2 phosphate [cytosol] -> beta-D-fructofuranose 6-phosphate(2-) [cytosol] + 2 phosphate [periplasm] | several | - | NKLFFJBJ_04200 | -
propanal transport via channel (periplasm) | propanal [cytosol] <-> propanal [periplasm] | several | - | - | -
D-Glucosamine 6-phosphate transport via phosphate antiport (periplasm) | alpha-D-glucosamine 6-phosphate(1-) [periplasm] + 2 phosphate [cytosol] -> alpha-D-glucosamine 6-phosphate(1-) [cytosol] + 2 phosphate [periplasm] | several | - | NKLFFJBJ_04200 | -
phosphatidylethanolamine transport via ABC system (n-C16:0, periplasm) | ATP(4-) [cytosol] + H2O [cytosol] + 1,2-dihexadecanoyl-sn-glycero-3-phosphoethanolamine zwitterion [cytosol] -> ADP(3-) [cytosol] + hydron [cytosol] + 1,2-dihexadecanoyl-sn-glycero-3-phosphoethanolamine zwitterion [periplasm] + phosphate [cytosol] | several | - | NKLFFJBJ_01160 | -
1,2 diacylglycerol transport via flipping (periplasm to cytoplasm, n-C14:0) | 1,2 ditetradecanoylglycerol [periplasm] -> 1,2 ditetradecanoylglycerol [cytosol] | several | - | - | -
1,2 diacylglycerol transport via flipping (periplasm to cytoplasm, n-C16:0) | 1,2-dipalmitoyl-sn-glycerol [periplasm] -> 1,2-dipalmitoyl-sn-glycerol [cytosol] | several | - | - | -
1,2 diacylglycerol transport via flipping (periplasm to cytoplasm, n-C18:0) | 1,2-dioctadecanoyl-sn-glycerol [periplasm] -> 1,2-dioctadecanoyl-sn-glycerol [cytosol] | several | - | - | -
phosphatidate transport via ABC system (n-C14:0, periplasm) | ATP(4-) [cytosol] + H2O [cytosol] + 1,2-dimyrsitoylphosphatidate(2-) [cytosol] -> ADP(3-) [cytosol] + hydron [cytosol] + 1,2-dimyrsitoylphosphatidate(2-) [periplasm] + phosphate [cytosol] | several | - | NKLFFJBJ_01160 | -
1,2 diacylglycerol transport via flipping (periplasm to cytoplasm, n-C12:0) | 1,2-dilauroyl-sn-glycerol [periplasm] -> 1,2-dilauroyl-sn-glycerol [cytosol] | several | - | - | -
2-Acyl-sn-glycero-3-phosphoethanolamine (n-C14:0) transporter via facilitated diffusion (periplasm) | PE(0:0/14:0) [periplasm] -> PE(0:0/14:0) [cytosol] | several | - | NKLFFJBJ_03267 | -
2-Acyl-sn-glycero-3-phosphoethanolamine (n-C16:0) transporter via facilitated diffusion (periplasm) | 2-hexadecanoyl-sn-glycero-3-phosphoethanolamine zwitterion [periplasm] -> 2-hexadecanoyl-sn-glycero-3-phosphoethanolamine zwitterion [cytosol] | several | - | NKLFFJBJ_03267 | -
2-Acyl-sn-glycero-3-phosphoethanolamine (n-C18:0) transporter via facilitated diffusion (periplasm) | 2-octadecanoyl-sn-glycero-3-phosphoethanolamine [periplasm] -> 2-octadecanoyl-sn-glycero-3-phosphoethanolamine [cytosol] | several | - | NKLFFJBJ_03267 | -
phosphatidylethanolamine transport via ABC system (n-C18:0, periplasm) | ATP(4-) [cytosol] + H2O [cytosol] + 1,2-distearoylphosphatidylethanolamine zwitterion [cytosol] -> ADP(3-) [cytosol] + hydron [cytosol] + 1,2-distearoylphosphatidylethanolamine zwitterion [periplasm] + phosphate [cytosol] | several | - | NKLFFJBJ_01160 | -
L-Cysteinylglycine (Cys-Gly) transport via ABC system (periplasm) | ATP(4-) [cytosol] + L-cysteinylglycine zwitterion [periplasm] + H2O [cytosol] -> ADP(3-) [cytosol] + L-cysteinylglycine zwitterion [cytosol] + hydron [cytosol] + phosphate [cytosol] | several | - | NKLFFJBJ_04054 and NKLFFJBJ_04052 and NKLFFJBJ_04053 and NKLFFJBJ_04050 and NKLFFJBJ_04051 | -
1,2 diacylglycerol transport via flipping (periplasm to cytoplasm, n-C16:1) | 1,2-di-palmitoleoyl-2-sn-glycerol [periplasm] -> 1,2-di-palmitoleoyl-2-sn-glycerol [cytosol] | several | - | - | -
1,2 diacylglycerol transport via flipping (periplasm to cytoplasm, n-C18:1) | 1,2-di-[(11Z)-octadecenoyl]glycerol [periplasm] -> 1,2-di-[(11Z)-octadecenoyl]glycerol [cytosol] | several | - | - | -
Na+/Propionate symporter (periplasm) | sodium(1+) [periplasm] + propionate [periplasm] -> sodium(1+) [cytosol] + propionate [cytosol] | several | - | NKLFFJBJ_01259 | -
D-xylonate reversible tranposrt (periplasm) | D-xylonate [periplasm] <-> D-xylonate [cytosol] | several | - | - | -
2-Deoxy-D-glucose transport via PEP:Pyr PTS (periplasm) | 2-deoxy-D-glucopyranose [periplasm] + phosphonatoenolpyruvate [cytosol] -> 2-deoxy-D-glucopyranose 6-phosphate(2-) [cytosol] + pyruvate [cytosol] | several | - | NKLFFJBJ_02820 and NKLFFJBJ_02159 and NKLFFJBJ_02161 and NKLFFJBJ_02821 and NKLFFJBJ_02160 | -
arbutin transport via PEP:Pyr PTS (periplasm) | hydroquinone O-beta-D-glucopyranoside [periplasm] + phosphonatoenolpyruvate [cytosol] -> arbutin 6-phosphate(2-) [cytosol] + pyruvate [cytosol] | several | - | NKLFFJBJ_03135 and NKLFFJBJ_02821 and NKLFFJBJ_02820 | -
pyridoxal import | pyridoxal [periplasm] -> pyridoxal [cytosol] | several | - | - | -
Na+/ 2,3-Dioxo-L-gulonate symport (periplasm) | 2,3-diketogulonate [periplasm] + sodium(1+) [periplasm] -> 2,3-diketogulonate [cytosol] + sodium(1+) [cytosol] | several | - | NKLFFJBJ_04090 and NKLFFJBJ_04092 and NKLFFJBJ_04091 | -
pyridoxine import | pyridoxine [periplasm] -> pyridoxine [cytosol] | several | - | - | -
pyridoxamine import | pyridoxaminium(1+) [periplasm] -> pyridoxaminium(1+) [cytosol] | several | - | - | -
chitobiose transport via PEP:Pyr PTS (periplasm) | N,N'-diacetylchitobiose [periplasm] + phosphonatoenolpyruvate [cytosol] -> diacetylchitobiose-6'-phosphate(2-) [cytosol] + pyruvate [cytosol] | several | - | NKLFFJBJ_02077 and NKLFFJBJ_02076 and NKLFFJBJ_02075 and NKLFFJBJ_02820 and NKLFFJBJ_02821 | -
F- efflux transport | fluoride [cytosol] -> fluoride [periplasm] | several | - | NKLFFJBJ_00793 | -
2,3-dihydroxypropane 1-sulfonate transporter | 3-sulfopropanediol(1-) [cytosol] -> 3-sulfopropanediol(1-) [periplasm] | several | - | NKLFFJBJ_04429 | -
sulfoquinovose transporter | 6-sulfo-alpha-D-quinovose(1-) [periplasm] -> 6-sulfo-alpha-D-quinovose(1-) [cytosol] | several | - | NKLFFJBJ_04428 | -
Quinate transport (periplasm) | (-)-quinic acid [periplasm] <-> (-)-quinic acid [cytosol] | several | - | - | -
sn-Glycerol 2-phosphate transport via ABC system (periplasm) | ATP(4-) [cytosol] + glycerol 2-phosphate(2-) [periplasm] + H2O [cytosol] -> ADP(3-) [cytosol] + glycerol 2-phosphate(2-) [cytosol] + hydron [cytosol] + phosphate [cytosol] | several | - | NKLFFJBJ_03906 and NKLFFJBJ_03910 and NKLFFJBJ_03907 and NKLFFJBJ_03908 | -
cystine efflux transport | L-cystine [cytosol] -> L-cystine [periplasm] | several | - | NKLFFJBJ_04501 | -
pseudouridine transport via permease | pseudouridine [periplasm] -> pseudouridine [cytosol] | several | - | NKLFFJBJ_02545 | -
Methane Transport(periplasm) | methane [cytosol] -> methane [periplasm] | several | - | - | -
copper transport out via permease (no H+) | copper(1+) [cytosol] -> copper(1+) [periplasm] | several | - | NKLFFJBJ_03757 or NKLFFJBJ_00638 or NKLFFJBJ_01669 or NKLFFJBJ_00742 or NKLFFJBJ_04746 or NKLFFJBJ_03349 or NKLFFJBJ_01040 | -
CO2 transporter via diffusion (periplasm) | CO2 [periplasm] <-> CO2 [cytosol] | several | - | none (spontaneous) | -
acetaldehyde reversible transport (periplasm) | acetaldehyde [periplasm] <-> acetaldehyde [cytosol] | several | - | none (spontaneous) | -
formaldehyde transport via diffusion (periplasm) | formaldehyde [periplasm] <-> formaldehyde [cytosol] | several | - | none (spontaneous) | -
h2s transport (periplasm) | hydrogen sulfide [cytosol] -> hydrogen sulfide [periplasm] | several | - | none (spontaneous) | -
hydrogen transport diffusion (periplasm) | dihydrogen [periplasm] <-> dihydrogen [cytosol] | several | - | none (spontaneous) | -
Methanol reversible transport via diffusion (periplasm) | methanol [periplasm] <-> methanol [cytosol] | several | - | none (spontaneous) | -
ethanol reversible transport via diffusion (periplasm) | ethanol [periplasm] <-> ethanol [cytosol] | several | - | none (spontaneous) | -
Dimethyl sulfoxide transport via diffusion (periplasm) | dimethyl sulfoxide [periplasm] <-> dimethyl sulfoxide [cytosol] | several | - | none (spontaneous) | -
D-allose transport via ABC system (periplasm) | aldehydo-D-allose [periplasm] + ATP(4-) [cytosol] + H2O [cytosol] -> ADP(3-) [cytosol] + aldehydo-D-allose [cytosol] + hydron [cytosol] + phosphate [cytosol] | several | - | GAP | -
2-O-alpha-mannosyl-D-glycerate transport via PEP:Pyr PTS (periplasm) | 2-(alpha-D-mannosyl)-D-glycerate [periplasm] + phosphonatoenolpyruvate [cytosol] -> 2-O-(6-phospho-alpha-D-mannosyl)-D-glycerate [cytosol] + pyruvate [cytosol] | several | - | GAP | -
Galactitol transport via PEP:Pyr PTS (periplasm) | galactitol [periplasm] + phosphonatoenolpyruvate [cytosol] -> galactitol 1-phosphate(2-) [cytosol] + pyruvate [cytosol] | several | - | GAP | -
methylpshophonic acid abc transporter | ATP(4-) [cytosol] + H2O [cytosol] + methylphosphonate(1-) [periplasm] -> ADP(3-) [cytosol] + hydron [cytosol] + methylphosphonate(1-) [cytosol] + phosphate [cytosol] | several | - | GAP | -
L-valine transport via ABC system (periplasm) | ATP(4-) [cytosol] + H2O [cytosol] + L-valine zwitterion [periplasm] -> ADP(3-) [cytosol] + hydron [cytosol] + phosphate [cytosol] + L-valine zwitterion [cytosol] | several | - | NKLFFJBJ_03914 and NKLFFJBJ_03913 and NKLFFJBJ_03917 and NKLFFJBJ_03912 and NKLFFJBJ_03911 | -
L-valine transport out via proton antiport (periplasm) | hydron [periplasm] + L-valine zwitterion [cytosol] -> hydron [cytosol] + L-valine zwitterion [periplasm] | several | - | (NKLFFJBJ_03100 and NKLFFJBJ_03099) or NKLFFJBJ_04724 | -
L-valine reversible transport via proton symport (periplasm) | hydron [periplasm] + L-valine zwitterion [periplasm] -> hydron [cytosol] + L-valine zwitterion [cytosol] | several | - | NKLFFJBJ_00565 | -
L-alanine transport via ABC system (periplasm) | L-alanine [periplasm] + ATP(4-) [cytosol] + H2O [cytosol] -> ADP(3-) [cytosol] + L-alanine [cytosol] + hydron [cytosol] + phosphate [cytosol] | several | - | NKLFFJBJ_03911 and NKLFFJBJ_03913 and NKLFFJBJ_03912 and NKLFFJBJ_03917 and NKLFFJBJ_03914 | -
L-alanine export via facilited diffusion | L-alanine [cytosol] -> L-alanine [periplasm] | several | - | NKLFFJBJ_03084 | -
L-alanine transport in via sodium symport (periplasm) | L-alanine [periplasm] + sodium(1+) [periplasm] -> L-alanine [cytosol] + sodium(1+) [cytosol] | several | - | NKLFFJBJ_00164 | -
L-alanine transport in via proton symport (periplasm) | L-alanine [periplasm] + hydron [periplasm] -> L-alanine [cytosol] + hydron [cytosol] | several | - | NKLFFJBJ_04800 or NKLFFJBJ_04712 | -
L-cysteine uptake via ABC system (periplasm) | ATP(4-) [cytosol] + L-cysteine zwitterion [periplasm] + H2O [cytosol] -> ADP(3-) [cytosol] + L-cysteine zwitterion [cytosol] + hydron [cytosol] + phosphate [cytosol] | several | 3.6.3.21 | NKLFFJBJ_02261 and NKLFFJBJ_02263 and NKLFFJBJ_02260 | -
L-cysteine export via ABC system (cytoplasm to periplasm) | ATP(4-) [cytosol] + L-cysteine zwitterion [cytosol] + H2O [cytosol] -> ADP(3-) [cytosol] + L-cysteine zwitterion [periplasm] + hydron [cytosol] + phosphate [cytosol] | several | 3.6.3.21 | NKLFFJBJ_01133 and NKLFFJBJ_01132 | -
L-cysteine export via facilitated transport | L-cysteine zwitterion [cytosol] -> L-cysteine zwitterion [periplasm] | several | - | NKLFFJBJ_02995 or NKLFFJBJ_01895 | -
L-leucine transport via ABC system (periplasm) | ATP(4-) [cytosol] + H2O [cytosol] + L-leucine zwitterion [periplasm] -> ADP(3-) [cytosol] + hydron [cytosol] + L-leucine zwitterion [cytosol] + phosphate [cytosol] | several | - | (NKLFFJBJ_03912 and NKLFFJBJ_03917 and NKLFFJBJ_03914 and NKLFFJBJ_03911 and NKLFFJBJ_03913) or (NKLFFJBJ_03915 and NKLFFJBJ_03913 and NKLFFJBJ_03912 and NKLFFJBJ_03914 and NKLFFJBJ_03911) | -
L-leucine transport out via proton antiport (periplasm) | hydron [periplasm] + L-leucine zwitterion [cytosol] -> hydron [cytosol] + L-leucine zwitterion [periplasm] | several | - | NKLFFJBJ_02140 or NKLFFJBJ_04724 | -
L-leucine reversible transport via proton symport (periplasm) | hydron [periplasm] + L-leucine zwitterion [periplasm] -> hydron [cytosol] + L-leucine zwitterion [cytosol] | several | - | NKLFFJBJ_00565 | -
L-methionine transport via ABC system (periplasm) | ATP(4-) [cytosol] + H2O [cytosol] + L-methionine [periplasm] -> ADP(3-) [cytosol] + hydron [cytosol] + L-methionine [cytosol] + phosphate [cytosol] | several | - | NKLFFJBJ_00367 and NKLFFJBJ_00366 and NKLFFJBJ_00368 | -
L-methionine tranport out via proton antiport (periplasm) | hydron [periplasm] + L-methionine [cytosol] -> hydron [cytosol] + L-methionine [periplasm] | several | - | NKLFFJBJ_02140 or NKLFFJBJ_04724 | -
L-serine via sodium symport (periplasm) | sodium(1+) [periplasm] + L-serine [periplasm] -> sodium(1+) [cytosol] + L-serine [cytosol] | several | - | NKLFFJBJ_03561 | -
L-serine export via facilitated transport | L-serine [cytosol] -> L-serine [periplasm] | several | - | NKLFFJBJ_01895 | -
L-serine reversible transport via proton symport (periplasm) | hydron [periplasm] + L-serine [periplasm] -> hydron [cytosol] + L-serine [cytosol] | several | - | NKLFFJBJ_03226 or NKLFFJBJ_03586 | -
L-isoleucine transport via ABC system (periplasm) | ATP(4-) [cytosol] + H2O [cytosol] + L-isoleucine zwitterion [periplasm] -> ADP(3-) [cytosol] + hydron [cytosol] + L-isoleucine zwitterion [cytosol] + phosphate [cytosol] | several | - | NKLFFJBJ_03913 and NKLFFJBJ_03912 and NKLFFJBJ_03917 and NKLFFJBJ_03914 and NKLFFJBJ_03911 | -
L-isoleucine transport out via proton antiport (periplasm) | hydron [periplasm] + L-isoleucine zwitterion [cytosol] -> hydron [cytosol] + L-isoleucine zwitterion [periplasm] | several | - | NKLFFJBJ_04724 | -
L-isoleucine reversible transport via proton symport (periplasm) | hydron [periplasm] + L-isoleucine zwitterion [periplasm] -> hydron [cytosol] + L-isoleucine zwitterion [cytosol] | several | - | NKLFFJBJ_00565 | -
spermidine transport via ABC system (periplasm) | ATP(4-) [cytosol] + H2O [cytosol] + spermidine(3+) [periplasm] -> ADP(3-) [cytosol] + hydron [cytosol] + phosphate [cytosol] + spermidine(3+) [cytosol] | several | 3.6.3.31 | (NKLFFJBJ_01359 and NKLFFJBJ_01361 and NKLFFJBJ_01360 and NKLFFJBJ_01362) or (NKLFFJBJ_01776 and NKLFFJBJ_01775 and NKLFFJBJ_01774 and NKLFFJBJ_01773) | -
spermidine transport out via proton antiport (periplasm) | hydron [periplasm] + spermidine(3+) [cytosol] -> hydron [cytosol] + spermidine(3+) [periplasm] | several | - | NKLFFJBJ_01930 and NKLFFJBJ_01929 | -
Reduced glutathione via ABC system (periplasm) | ATP(4-) [cytosol] + glutathionate(1-) [periplasm] + H2O [cytosol] -> ADP(3-) [cytosol] + glutathionate(1-) [cytosol] + hydron [cytosol] + phosphate [cytosol] | several | - | NKLFFJBJ_01067 and NKLFFJBJ_01066 and NKLFFJBJ_01065 and NKLFFJBJ_01068 | -
glutathione export via ABC system (cytoplasm to periplasm) | ATP(4-) [cytosol] + glutathionate(1-) [cytosol] + H2O [cytosol] -> ADP(3-) [cytosol] + glutathionate(1-) [periplasm] + hydron [cytosol] + phosphate [cytosol] | several | - | NKLFFJBJ_01132 and NKLFFJBJ_01133 | -
beta-alanine transport in via proton symport (periplasm) | beta-alanine [periplasm] + hydron [periplasm] -> beta-alanine [cytosol] + hydron [cytosol] | several | - | NKLFFJBJ_04800 | -
D-alanine transport in via proton symport (periplasm) | D-alanine [periplasm] + hydron [periplasm] -> D-alanine [cytosol] + hydron [cytosol] | several | - | NKLFFJBJ_04800 | -
L-galactonate transport via proton symport (periplasm) | L-galactonate [periplasm] + hydron [periplasm] -> L-galactonate [cytosol] + hydron [cytosol] | several | - | NKLFFJBJ_00104 | -
thymine transport out via proton antiport (periplasm) | hydron [periplasm] + thymine [cytosol] -> hydron [cytosol] + thymine [periplasm] | several | - | - | -
ethanolamine transport in via proton symport | ethanolaminium(1+) [periplasm] + hydron [periplasm] -> ethanolaminium(1+) [cytosol] + hydron [cytosol] | several | - | - | -
L-alanyl-L-glutamate transport in via proton symport (periplasm) | L-alanyl-L-glutamate(1-) [periplasm] + hydron [periplasm] -> L-alanyl-L-glutamate(1-) [cytosol] + hydron [cytosol] | several | - | NKLFFJBJ_01967 or NKLFFJBJ_03983 or NKLFFJBJ_04712 or NKLFFJBJ_00870 | -
L-alanyl-D-glutamate transport in via proton symport (periplasm) | L-alanyl-D-glutamate(1-) [periplasm] + hydron [periplasm] -> L-alanyl-D-glutamate(1-) [cytosol] + hydron [cytosol] | several | - | NKLFFJBJ_00870 or NKLFFJBJ_01967 or NKLFFJBJ_03983 or NKLFFJBJ_04712 | -
Biotin transport via proton symport (periplasm) | biotinate [periplasm] + hydron [periplasm] -> biotinate [cytosol] + hydron [cytosol] | several | - | - | -
D-tartrate transport via proton symport (3 H) (periplasm) | 3 hydron [periplasm] + D-tartrate(2-) [periplasm] -> 3 hydron [cytosol] + D-tartrate(2-) [cytosol] | several | - | NKLFFJBJ_04704 | -
quorum signal AI-2 exporter | (2R,4S)-2-methyltetrahydrofuran-2,3,3,4-tetrol [cytosol] -> (2R,4S)-2-methyltetrahydrofuran-2,3,3,4-tetrol [periplasm] | several | - | NKLFFJBJ_01931 | -
autoinducer-2 ABC transporter | ATP(4-) [cytosol] + H2O [cytosol] + (2R,4S)-2-methyltetrahydrofuran-2,3,3,4-tetrol [periplasm] -> ADP(3-) [cytosol] + hydron [cytosol] + (2R,4S)-2-methyltetrahydrofuran-2,3,3,4-tetrol [cytosol] + phosphate [cytosol] | several | - | NKLFFJBJ_01877 and NKLFFJBJ_01874 and NKLFFJBJ_01876 and NKLFFJBJ_01875 | -
cholate transport via proton antiport | Cholate c [cytosol] + hydron [periplasm] -> Cholate c [periplasm] + hydron [cytosol] | several | - | NKLFFJBJ_00074 | -
4-hydroxybenzoate transport out via antiporter | 4-hydroxybenzoate [cytosol] + hydron [periplasm] -> 4-hydroxybenzoate [periplasm] + hydron [cytosol] | several | - | NKLFFJBJ_03707 and NKLFFJBJ_03708 | -
uric acid transporter | hydron [periplasm] + 7H-purine-2,6,8-triol [periplasm] -> hydron [cytosol] + 7H-purine-2,6,8-triol [cytosol] | several | - | NKLFFJBJ_03306 | -
D-xylose transport in via proton symport (periplasm) | hydron [periplasm] + D-xylopyranose [periplasm] -> hydron [cytosol] + D-xylopyranose [cytosol] | several | - | GAP | -
uridine transport in via proton symport (periplasm) | hydron [periplasm] + uridine [periplasm] -> hydron [cytosol] + uridine [cytosol] | several | - | GAP | -
S-methylmethionine permease (periplasm) | hydron [periplasm] + S-methyl-L-methionine [periplasm] -> hydron [cytosol] + S-methyl-L-methionine [cytosol] | several | - | GAP | -
Fructoselysine transport via proton symport (periplasm) | fructosyllysine(1+) [periplasm] + hydron [periplasm] -> fructosyllysine(1+) [cytosol] + hydron [cytosol] | several | - | GAP | -
psicoselysine transport via proton symport (periplasm) | hydron [periplasm] + psicosyllysine(1+) [periplasm] -> hydron [cytosol] + psicosyllysine(1+) [cytosol] | several | - | GAP | -

Subsystem: Transport, Inner Membrane